Pathway: Bacterial chemotaxis - Mannheimia varigena USDA-ARS-USMARC-1296
KEGG pathway mvi02030
Organism: Mannheimia varigena USDA-ARS-USMARC-1296 (Prokaryotes > Bacteria > other Gammaproteobacteria > Mannheimia)
The steps and any description are KEGG's general ones. This genome's genes are matched to them by orthology.
Class: Cellular Processes > Cell motility

Interactions and regulation (reference wiring, genes placed by orthology)
- Maltose activates X808_15900 [malE].
- D-Ribose activates X808_890 [rbsB]/X808_3530 [rbsB].
- D-Galactose activates X808_1970 [mglB]/X808_1980 [mglB].
- Dipeptide activates X808_2010 [dppA]/X808_2080 [dppA]/X808_3820 [dppA].

Genes
- X808_15900: Maltose-binding periplasmic protein [K10108]
- X808_890: Monosaccharide ABC transporter substrate-binding protein, CUT2 [K10439]
- X808_3530: D-ribose-binding periplasmic protein [K10439]
- X808_1970: D-galactose-binding periplasmic protein [K10540]
- X808_1980: D-galactose-binding periplasmic protein [K10540]
- X808_2010: Periplasmic dipeptide transport protein [K12368]
- X808_2080: Heme-binding protein A [K12368]
- X808_3820: Periplasmic dipeptide transport protein [K12368]
